Folate biosynthesis in an organism or community that the file does not name
Subsystem of HOT1A3_annotate_genome_nogap_model_SEED_model (wosnat/HOT1A3-model), a genome-scale metabolic model of an organism or community that the file does not name. It holds 9 reactions and 12 genes.
The model file names no subsystems; reactions are grouped by the subsystem or pathway that their identifiers have in BiGG, VMH, KEGG or MetaCyc, so a group may be only a fragment of its pathway.

- 3 H2O + 7,8-Dihydroneopterin 3'-triphosphate → 3 Phosphate + 3 H+ + Dihydroneopterin in the cytosol_0. 2 Amino 4 hydroxy 6 erythro 1 2 3 trihydroxypropyl dihydropteridine triphosphate phosphohydrolase alkaline optimum (EC 3.1.3.1), encoded by ACZ81_RS11835 or ACZ81_RS13675 or ACZ81_RS14895.
- Dihydroneopterin ⇌ Glycolaldehyde + 6-hydroxymethyl dihydropterin in the cytosol_0. 2 amino 4 hydroxy 6 D erythro 1 2 3 trihydroxypropyl 7 8 dihydropteridine glycolaldehyde lyase (EC 4.1.2.25), encoded by ACZ81_RS03295.
- ATP + 6-hydroxymethyl dihydropterin → AMP + H+ + 2-Amino-4-hydroxy-6-hydroxymethyl-7-8-dihydropteridinediphosphate in the cytosol_0. ATP 2 amino 4 hydroxy 6 hydroxymethyl 7 8 dihydropteridine 6 pyrophosphotransferase (EC 2.7.6.3), encoded by ACZ81_RS03300 or ACZ81_RS17820.
- ABEE + 2-Amino-4-hydroxy-6-hydroxymethyl-7-8-dihydropteridinediphosphate → PPi + H+ + Dihydropteroate in the cytosol_0. 2 amino 4 hydroxy 6 hydroxymethyl 7 8 dihydropteridine diphosphate 4 aminobenzoate 2 amino 4 hydroxydihydropteridine 6 methenyltransferase (EC 2.5.1.15), encoded by ACZ81_RS09385.
- ABEE + 6-hydroxymethyl dihydropterin ⇌ H2O + Dihydropteroate in the cytosol_0. 2 amino 4 hydroxy 6 hydroxymethyl 7 8 dihydropteridine 4 aminobenzoate 2 amino 4 hydroxydihydropteridine 6 methenyltransferase (EC 2.5.1.15), encoded by ACZ81_RS09385.
- ATP + L-Glutamate + Dihydropteroate → ADP + Phosphate + H+ + Dihydrofolate in the cytosol_0. 7,8-dihydropteroate:L-glutamate ligase (ADP-forming) (EC 6.3.2.12, 6.3.2.17), encoded by ACZ81_RS12280.
- L-Glutamine + Chorismate ⇌ L-Glutamate + ADC in the cytosol_0. chorismate:L-glutamine aminotransferase (EC 2.6.1.85), encoded by ACZ81_RS06910 or ACZ81_RS01915 or ACZ81_RS10125.
- ATP + L-Glutamate + Tetrahydrofolate → ADP + Phosphate + H+ + THF-L-glutamate in the cytosol_0. Tetrahydrofolate:L-glutamate gamma-ligase (ADP-forming) (EC 6.3.2.17), encoded by ACZ81_RS12280.
- ADC → Pyruvate + H+ + ABEE in the cytosol_0. 4-amino-4-deoxychorismate pyruvate-lyase (EC 4.1.3.38), encoded by ACZ81_RS08580.

Genes: ACZ81_RS09385, ACZ81_RS03295, ACZ81_RS03300, ACZ81_RS17820, ACZ81_RS11835, ACZ81_RS13675, ACZ81_RS14895, ACZ81_RS08580, ACZ81_RS06910, ACZ81_RS01915, ACZ81_RS10125, ACZ81_RS12280